Organism: Saccharomyces cerevisiae S288C
Source: YMDB

Reactions of these enzymes among the pathway's metabolites:
1. PA(10:0/12:0) + Hydrogen Ion + Cytidine triphosphate => Pyrophosphate + CDP-DG(10:0/12:0); enzyme: Phosphatidate cytidylyltransferase (CDS1), Phosphatidate cytidylyltransferase, mitochondrial (TAM41)
2. CDP-DG(10:0/12:0) + Glycerol 3-phosphate => PGP(16:0/16:0) + Hydrogen Ion + Cytidine monophosphate; enzyme: CDP-diacylglycerol--glycerol-3-phosphate 3-phosphatidyltransferase (PGS1)
3. PGP(16:0/16:0) + water => phosphate + PG(16:0/16:0); enzyme: Phosphatidylglycerophosphatase GEP4, mitochondrial (GEP4)
4. PG(16:0/16:0) + CDP-DG(15:1(11Z)/25:1(11Z)) => Cytidine monophosphate + Hydrogen Ion + CL(10:0/12:0/15:1(11Z)/25:1(11Z)); enzyme: Cardiolipin synthase (CRD1)
5. CL(10:0/12:0/15:1(11Z)/25:1(11Z)) => 1-MLCL(0:0/16:0/16:0/16:0); enzyme: Cld1p (N1P9W4)
6. 2-MLCL(16:0/16:0/16:0/0:0) => CL(10:0/12:0/15:1(11Z)/25:1(11Z)); enzyme: Taz1p (N1NWI7)

Proteins:
Probable 1-acyl-sn-glycerol-3-phosphate acyltransferase (SLC1, YDL052C, P33333); Glycerol-3-phosphate O-acyltransferase 1 (GPT1, YBL011W, P32784); Glycerol-3-phosphate O-acyltransferase 2 (GPT2, YKR067W, P36148); Lysophospholipid acyltransferase (ALE1, YOR175C, Q08548); CDP-diacylglycerol--glycerol-3-phosphate 3-phosphatidyltransferase (PGS1, YCL004W, P25578); Phosphatidate cytidylyltransferase (CDS1, YBR029C, P38221); Cardiolipin synthase (CRD1, YDL142C, Q07560); Lipase 5 (TGL5, YOR081C, Q12043); Lipase 4 (TGL4, YKR089C, P36165); Phosphatidylglycerophosphatase GEP4, mitochondrial (GEP4, YHR100C, P38812); Taz1p (N1NWI7); Cld1p (N1P9W4); Mitochondrial distribution and morphology protein 35 (MDM35, YKL053C-A, O60200); Mitochondrial distribution and morphology protein 10 (MDM10, YAL010C, P18409); Maintenance of mitochondrial morphology protein 1 (MMM1, YLL006W, P41800); Mitochondrial distribution and morphology protein 34 (MDM34, YGL219C, P53083); Phosphatidate cytidylyltransferase, mitochondrial (TAM41, YGR046W, P53230); Protein UPS1, mitochondrial (UPS1, YLR193C, Q05776); Lysophosphatidic acid:oleoyl-CoA acyltransferase 1 (LOA1, YPR139C, Q06508); Mitochondrial distribution and morphology protein 12 (MDM12, YOL009C, Q92328)

Metabolites:
Coenzyme A; Glycerol 3-phosphate; Pyrophosphate; LPA(16:0/0:0); Cytidine triphosphate; Palmityl-CoA; Dihydroxyacetone phosphate; Cytidine monophosphate; NADPH; NADP; hexadec-2-enoyl-CoA; palmitoyl-CoA; hydron; water; phosphate; PA(16:0/16:1(9Z)); CL(10:0/12:0/15:1(11Z)/25:1(11Z)); 1-MLCL(0:0/16:0/16:0/16:0); 2-MLCL(16:0/16:0/16:0/0:0); CDP-DG(10:0/12:0); CDP-DG(15:1(11Z)/25:1(11Z)); PA(10:0/12:0); PGP(16:0/16:0); PG(16:0/16:0); Glycerone phosphate

Pathway: Cardiolipin Biosynthesis CL(10:0/12:0/15:1(11Z)/25:1(11Z)) (PW003792)